blankName (QuantitativeBiology/ai-hackathon-humangem): Protein assembly
Organism: Homo sapiens
24 reactions and 13 genes.

reaction | equation | compartment | EC | gene rule | PMID
MAR05151 | 1827 ATP + 13 glycyl-tRNA(gly) + 1828 H2O + 63 L-alanyl-tRNA(ala) + 27 L-arginyl-tRNA(arg) + 17 L-asparaginyl-tRNA(asn) + 36 L-aspartyl-tRNA(asp) + 35 L-cysteinyl-tRNA(cys) + 20 L-glutaminyl-tRNA(gln) + 62 L-glutamyl-tRNA(glu) + 16 L-histidyl-tRNA(his) + 9 L-isoleucyl-tRNA(ile) + 64 L-leucyl-tRNA(leu) + 60 L-lysyl-tRNA(lys) + 7 L-methionyl-tRNA(met) + 35 L-phenylalanyl-tRNA(phe) + 24 L-prolyl-tRNA(pro) + 28 L-seryl-tRNA(ser) + 29 L-threonyl-tRNA(thr) + 2 L-tryptophanyl-tRNA(trp) + 19 L-tyrosyl-tRNA(tyr) + 43 L-valyl-tRNA(val) → 1827 ADP + albumin + 2425 H+ + 1827 Pi + 63 tRNA(ala) + 27 tRNA(arg) + 17 tRNA(asn) + 36 tRNA(asp) + 35 tRNA(cys) + 20 tRNA(gln) + 62 tRNA(glu) + 13 tRNA(gly) + 16 tRNA(his) + 9 tRNA(ile) + 64 tRNA(leu) + 60 tRNA(lys) + 7 tRNA(met) + 35 tRNA(phe) + 24 tRNA(pro) + 28 tRNA(ser) + 29 tRNA(thr) + 2 tRNA(trp) + 19 tRNA(tyr) + 43 tRNA(val) | cytosol | - | ALB | -
MAR05152 | 1269 ATP + 16 glycyl-tRNA(gly) + 1270 H2O + 34 L-alanyl-tRNA(ala) + 16 L-arginyl-tRNA(arg) + 19 L-asparaginyl-tRNA(asn) + 25 L-aspartyl-tRNA(asp) + 3 L-cysteinyl-tRNA(cys) + 17 L-glutaminyl-tRNA(gln) + 29 L-glutamyl-tRNA(glu) + 9 L-histidyl-tRNA(his) + 20 L-isoleucyl-tRNA(ile) + 59 L-leucyl-tRNA(leu) + 26 L-lysyl-tRNA(lys) + 14 L-methionyl-tRNA(met) + 25 L-phenylalanyl-tRNA(phe) + 16 L-prolyl-tRNA(pro) + 30 L-seryl-tRNA(ser) + 29 L-threonyl-tRNA(thr) + 3 L-tryptophanyl-tRNA(trp) + 9 L-tyrosyl-tRNA(tyr) + 24 L-valyl-tRNA(val) → 1269 ADP + antichymotrypsin + 1680 H+ + 1269 Pi + 34 tRNA(ala) + 16 tRNA(arg) + 19 tRNA(asn) + 25 tRNA(asp) + 3 tRNA(cys) + 17 tRNA(gln) + 29 tRNA(glu) + 16 tRNA(gly) + 9 tRNA(his) + 20 tRNA(ile) + 59 tRNA(leu) + 26 tRNA(lys) + 14 tRNA(met) + 25 tRNA(phe) + 16 tRNA(pro) + 30 tRNA(ser) + 29 tRNA(thr) + 3 tRNA(trp) + 9 tRNA(tyr) + 24 tRNA(val) | cytosol | - | SERPINA3 | -
MAR05153 | 1254 ATP + 24 glycyl-tRNA(gly) + 1255 H2O + 26 L-alanyl-tRNA(ala) + 7 L-arginyl-tRNA(arg) + 19 L-asparaginyl-tRNA(asn) + 24 L-aspartyl-tRNA(asp) + 3 L-cysteinyl-tRNA(cys) + 18 L-glutaminyl-tRNA(gln) + 32 L-glutamyl-tRNA(glu) + 13 L-histidyl-tRNA(his) + 20 L-isoleucyl-tRNA(ile) + 51 L-leucyl-tRNA(leu) + 34 L-lysyl-tRNA(lys) + 10 L-methionyl-tRNA(met) + 27 L-phenylalanyl-tRNA(phe) + 19 L-prolyl-tRNA(pro) + 25 L-seryl-tRNA(ser) + 30 L-threonyl-tRNA(thr) + 3 L-tryptophanyl-tRNA(trp) + 6 L-tyrosyl-tRNA(tyr) + 27 L-valyl-tRNA(val) → 1254 ADP + antitrypsin + 1657 H+ + 1254 Pi + 26 tRNA(ala) + 7 tRNA(arg) + 19 tRNA(asn) + 24 tRNA(asp) + 3 tRNA(cys) + 18 tRNA(gln) + 32 tRNA(glu) + 24 tRNA(gly) + 13 tRNA(his) + 20 tRNA(ile) + 51 tRNA(leu) + 34 tRNA(lys) + 10 tRNA(met) + 27 tRNA(phe) + 19 tRNA(pro) + 25 tRNA(ser) + 30 tRNA(thr) + 3 tRNA(trp) + 6 tRNA(tyr) + 27 tRNA(val) | cytosol | - | SERPINA1 | -
MAR05154 | 13683 ATP + 207 glycyl-tRNA(gly) + 13684 H2O + 275 L-alanyl-tRNA(ala) + 150 L-arginyl-tRNA(arg) + 247 L-asparaginyl-tRNA(asn) + 233 L-aspartyl-tRNA(asp) + 25 L-cysteinyl-tRNA(cys) + 230 L-glutaminyl-tRNA(gln) + 298 L-glutamyl-tRNA(glu) + 115 L-histidyl-tRNA(his) + 285 L-isoleucyl-tRNA(ile) + 533 L-leucyl-tRNA(leu) + 357 L-lysyl-tRNA(lys) + 79 L-methionyl-tRNA(met) + 224 L-phenylalanyl-tRNA(phe) + 171 L-prolyl-tRNA(pro) + 392 L-seryl-tRNA(ser) + 300 L-threonyl-tRNA(thr) + 37 L-tryptophanyl-tRNA(trp) + 151 L-tyrosyl-tRNA(tyr) + 252 L-valyl-tRNA(val) → 13683 ADP + apoB100 + 18220 H+ + 13683 Pi + 275 tRNA(ala) + 150 tRNA(arg) + 247 tRNA(asn) + 233 tRNA(asp) + 25 tRNA(cys) + 230 tRNA(gln) + 298 tRNA(glu) + 207 tRNA(gly) + 115 tRNA(his) + 285 tRNA(ile) + 533 tRNA(leu) + 357 tRNA(lys) + 79 tRNA(met) + 224 tRNA(phe) + 171 tRNA(pro) + 392 tRNA(ser) + 300 tRNA(thr) + 37 tRNA(trp) + 151 tRNA(tyr) + 252 tRNA(val) | cytosol | - | APOB | -
MAR05155 | 372 ATP + 6 glycyl-tRNA(gly) + 373 H2O + 11 L-alanyl-tRNA(ala) + 9 L-arginyl-tRNA(arg) + L-asparaginyl-tRNA(asn) + 8 L-aspartyl-tRNA(asp) + 2 L-cysteinyl-tRNA(cys) + 7 L-glutaminyl-tRNA(gln) + 5 L-glutamyl-tRNA(glu) + L-histidyl-tRNA(his) + 4 L-isoleucyl-tRNA(ile) + 20 L-leucyl-tRNA(leu) + 4 L-lysyl-tRNA(lys) + 5 L-methionyl-tRNA(met) + 3 L-phenylalanyl-tRNA(phe) + 9 L-prolyl-tRNA(pro) + 8 L-seryl-tRNA(ser) + 6 L-threonyl-tRNA(thr) + 4 L-tyrosyl-tRNA(tyr) + 11 L-valyl-tRNA(val) → 372 ADP + apo-[ACP] + 496 H+ + 372 Pi + 11 tRNA(ala) + 9 tRNA(arg) + tRNA(asn) + 8 tRNA(asp) + 2 tRNA(cys) + 7 tRNA(gln) + 5 tRNA(glu) + 6 tRNA(gly) + tRNA(his) + 4 tRNA(ile) + 20 tRNA(leu) + 4 tRNA(lys) + 5 tRNA(met) + 3 tRNA(phe) + 9 tRNA(pro) + 8 tRNA(ser) + 6 tRNA(thr) + 4 tRNA(tyr) + 11 tRNA(val) | cytosol | - | - | -
MAR05156 | 261 ATP + 3 glycyl-tRNA(gly) + 262 H2O + 3 L-alanyl-tRNA(ala) + L-arginyl-tRNA(arg) + L-asparaginyl-tRNA(asn) + 13 L-aspartyl-tRNA(asp) + L-cysteinyl-tRNA(cys) + 3 L-glutaminyl-tRNA(gln) + 9 L-glutamyl-tRNA(glu) + L-histidyl-tRNA(his) + 8 L-isoleucyl-tRNA(ile) + 10 L-leucyl-tRNA(leu) + 7 L-lysyl-tRNA(lys) + 5 L-methionyl-tRNA(met) + 3 L-phenylalanyl-tRNA(phe) + 5 L-prolyl-tRNA(pro) + 3 L-seryl-tRNA(ser) + L-threonyl-tRNA(thr) + 4 L-tyrosyl-tRNA(tyr) + 6 L-valyl-tRNA(val) → 261 ADP + 334 H+ + mitoApo-[ACP] + 261 Pi + 3 tRNA(ala) + tRNA(arg) + tRNA(asn) + 13 tRNA(asp) + tRNA(cys) + 3 tRNA(gln) + 9 tRNA(glu) + 3 tRNA(gly) + tRNA(his) + 8 tRNA(ile) + 10 tRNA(leu) + 7 tRNA(lys) + 5 tRNA(met) + 3 tRNA(phe) + 5 tRNA(pro) + 3 tRNA(ser) + tRNA(thr) + 4 tRNA(tyr) + 6 tRNA(val) | cytosol | - | - | -
MAR05157 | 249 ATP + 3 glycyl-tRNA(gly) + 250 H2O + 5 L-alanyl-tRNA(ala) + 4 L-arginyl-tRNA(arg) + L-asparaginyl-tRNA(asn) + 4 L-aspartyl-tRNA(asp) + 3 L-glutaminyl-tRNA(gln) + 8 L-glutamyl-tRNA(glu) + 4 L-isoleucyl-tRNA(ile) + 12 L-leucyl-tRNA(leu) + 9 L-lysyl-tRNA(lys) + 2 L-methionyl-tRNA(met) + 4 L-phenylalanyl-tRNA(phe) + 4 L-prolyl-tRNA(pro) + 9 L-seryl-tRNA(ser) + 3 L-threonyl-tRNA(thr) + L-tryptophanyl-tRNA(trp) + 7 L-valyl-tRNA(val) → 249 ADP + apoC1 + 333 H+ + 249 Pi + 5 tRNA(ala) + 4 tRNA(arg) + tRNA(asn) + 4 tRNA(asp) + 3 tRNA(gln) + 8 tRNA(glu) + 3 tRNA(gly) + 4 tRNA(ile) + 12 tRNA(leu) + 9 tRNA(lys) + 2 tRNA(met) + 4 tRNA(phe) + 4 tRNA(pro) + 9 tRNA(ser) + 3 tRNA(thr) + tRNA(trp) + 7 tRNA(val) | cytosol | - | APOC1 | -
MAR05158 | 303 ATP + 5 glycyl-tRNA(gly) + 304 H2O + 7 L-alanyl-tRNA(ala) + 2 L-arginyl-tRNA(arg) + L-asparaginyl-tRNA(asn) + 4 L-aspartyl-tRNA(asp) + 8 L-glutaminyl-tRNA(gln) + 8 L-glutamyl-tRNA(glu) + L-isoleucyl-tRNA(ile) + 15 L-leucyl-tRNA(leu) + 6 L-lysyl-tRNA(lys) + 3 L-methionyl-tRNA(met) + 4 L-phenylalanyl-tRNA(phe) + 5 L-prolyl-tRNA(pro) + 9 L-seryl-tRNA(ser) + 10 L-threonyl-tRNA(thr) + L-tryptophanyl-tRNA(trp) + 5 L-tyrosyl-tRNA(tyr) + 7 L-valyl-tRNA(val) → 303 ADP + apoC2 + 400 H+ + 303 Pi + 7 tRNA(ala) + 2 tRNA(arg) + tRNA(asn) + 4 tRNA(asp) + 8 tRNA(gln) + 8 tRNA(glu) + 5 tRNA(gly) + tRNA(ile) + 15 tRNA(leu) + 6 tRNA(lys) + 3 tRNA(met) + 4 tRNA(phe) + 5 tRNA(pro) + 9 tRNA(ser) + 10 tRNA(thr) + tRNA(trp) + 5 tRNA(tyr) + 7 tRNA(val) | cytosol | - | APOC2 | -
MAR05159 | 297 ATP + 3 glycyl-tRNA(gly) + 298 H2O + 15 L-alanyl-tRNA(ala) + 4 L-arginyl-tRNA(arg) + 7 L-aspartyl-tRNA(asp) + 6 L-glutaminyl-tRNA(gln) + 5 L-glutamyl-tRNA(glu) + L-histidyl-tRNA(his) + 11 L-leucyl-tRNA(leu) + 6 L-lysyl-tRNA(lys) + 3 L-methionyl-tRNA(met) + 4 L-phenylalanyl-tRNA(phe) + 3 L-prolyl-tRNA(pro) + 12 L-seryl-tRNA(ser) + 5 L-threonyl-tRNA(thr) + 3 L-tryptophanyl-tRNA(trp) + 2 L-tyrosyl-tRNA(tyr) + 9 L-valyl-tRNA(val) → 297 ADP + apoC3 + 394 H+ + 297 Pi + 15 tRNA(ala) + 4 tRNA(arg) + 7 tRNA(asp) + 6 tRNA(gln) + 5 tRNA(glu) + 3 tRNA(gly) + tRNA(his) + 11 tRNA(leu) + 6 tRNA(lys) + 3 tRNA(met) + 4 tRNA(phe) + 3 tRNA(pro) + 12 tRNA(ser) + 5 tRNA(thr) + 3 tRNA(trp) + 2 tRNA(tyr) + 9 tRNA(val) | cytosol | - | APOC3 | -
MAR05160 | 8022 ATP + 262 glycyl-tRNA(gly) + 8023 H2O + 134 L-alanyl-tRNA(ala) + 134 L-arginyl-tRNA(arg) + 138 L-asparaginyl-tRNA(asn) + 176 L-aspartyl-tRNA(asp) + 48 L-cysteinyl-tRNA(cys) + 110 L-glutaminyl-tRNA(gln) + 186 L-glutamyl-tRNA(glu) + 62 L-histidyl-tRNA(his) + 104 L-isoleucyl-tRNA(ile) + 166 L-leucyl-tRNA(leu) + 154 L-lysyl-tRNA(lys) + 48 L-methionyl-tRNA(met) + 98 L-phenylalanyl-tRNA(phe) + 114 L-prolyl-tRNA(pro) + 278 L-seryl-tRNA(ser) + 182 L-threonyl-tRNA(thr) + 60 L-tryptophanyl-tRNA(trp) + 98 L-tyrosyl-tRNA(tyr) + 122 L-valyl-tRNA(val) → 8022 ADP + fibrinogen + 10622 H+ + 8022 Pi + 134 tRNA(ala) + 134 tRNA(arg) + 138 tRNA(asn) + 176 tRNA(asp) + 48 tRNA(cys) + 110 tRNA(gln) + 186 tRNA(glu) + 262 tRNA(gly) + 62 tRNA(his) + 104 tRNA(ile) + 166 tRNA(leu) + 154 tRNA(lys) + 48 tRNA(met) + 98 tRNA(phe) + 114 tRNA(pro) + 278 tRNA(ser) + 182 tRNA(thr) + 60 tRNA(trp) + 98 tRNA(tyr) + 122 tRNA(val) | cytosol | - | FGA | -
MAR05161 | 1218 ATP + 31 glycyl-tRNA(gly) + 1219 H2O + 30 L-alanyl-tRNA(ala) + 9 L-arginyl-tRNA(arg) + 21 L-asparaginyl-tRNA(asn) + 25 L-aspartyl-tRNA(asp) + 12 L-cysteinyl-tRNA(cys) + 17 L-glutaminyl-tRNA(gln) + 25 L-glutamyl-tRNA(glu) + 13 L-histidyl-tRNA(his) + 18 L-isoleucyl-tRNA(ile) + 31 L-leucyl-tRNA(leu) + 35 L-lysyl-tRNA(lys) + 5 L-methionyl-tRNA(met) + 8 L-phenylalanyl-tRNA(phe) + 21 L-prolyl-tRNA(pro) + 18 L-seryl-tRNA(ser) + 22 L-threonyl-tRNA(thr) + 8 L-tryptophanyl-tRNA(trp) + 21 L-tyrosyl-tRNA(tyr) + 36 L-valyl-tRNA(val) → 1218 ADP + 1618 H+ + haptoglobin + 1218 Pi + 30 tRNA(ala) + 9 tRNA(arg) + 21 tRNA(asn) + 25 tRNA(asp) + 12 tRNA(cys) + 17 tRNA(gln) + 25 tRNA(glu) + 31 tRNA(gly) + 13 tRNA(his) + 18 tRNA(ile) + 31 tRNA(leu) + 35 tRNA(lys) + 5 tRNA(met) + 8 tRNA(phe) + 21 tRNA(pro) + 18 tRNA(ser) + 22 tRNA(thr) + 8 tRNA(trp) + 21 tRNA(tyr) + 36 tRNA(val) | cytosol | - | - | -
MAR05162 | 2430 ATP + 62 glycyl-tRNA(gly) + 2431 H2O + 37 L-alanyl-tRNA(ala) + 42 L-arginyl-tRNA(arg) + 40 L-asparaginyl-tRNA(asn) + 36 L-aspartyl-tRNA(asp) + 48 L-cysteinyl-tRNA(cys) + 31 L-glutaminyl-tRNA(gln) + 56 L-glutamyl-tRNA(glu) + 24 L-histidyl-tRNA(his) + 22 L-isoleucyl-tRNA(ile) + 48 L-leucyl-tRNA(leu) + 49 L-lysyl-tRNA(lys) + 11 L-methionyl-tRNA(met) + 21 L-phenylalanyl-tRNA(phe) + 69 L-prolyl-tRNA(pro) + 56 L-seryl-tRNA(ser) + 61 L-threonyl-tRNA(thr) + 19 L-tryptophanyl-tRNA(trp) + 30 L-tyrosyl-tRNA(tyr) + 48 L-valyl-tRNA(val) → 2430 ADP + 3239 H+ + 2430 Pi + plasminogen + 37 tRNA(ala) + 42 tRNA(arg) + 40 tRNA(asn) + 36 tRNA(asp) + 48 tRNA(cys) + 31 tRNA(gln) + 56 tRNA(glu) + 62 tRNA(gly) + 24 tRNA(his) + 22 tRNA(ile) + 48 tRNA(leu) + 49 tRNA(lys) + 11 tRNA(met) + 21 tRNA(phe) + 69 tRNA(pro) + 56 tRNA(ser) + 61 tRNA(thr) + 19 tRNA(trp) + 30 tRNA(tyr) + 48 tRNA(val) | cytosol | - | PLG | -
MAR05163 | 1866 ATP + 49 glycyl-tRNA(gly) + 1867 H2O + 42 L-alanyl-tRNA(ala) + 44 L-arginyl-tRNA(arg) + 25 L-asparaginyl-tRNA(asn) + 35 L-aspartyl-tRNA(asp) + 26 L-cysteinyl-tRNA(cys) + 26 L-glutaminyl-tRNA(gln) + 51 L-glutamyl-tRNA(glu) + 13 L-histidyl-tRNA(his) + 22 L-isoleucyl-tRNA(ile) + 51 L-leucyl-tRNA(leu) + 29 L-lysyl-tRNA(lys) + 9 L-methionyl-tRNA(met) + 21 L-phenylalanyl-tRNA(phe) + 33 L-prolyl-tRNA(pro) + 38 L-seryl-tRNA(ser) + 36 L-threonyl-tRNA(thr) + 14 L-tryptophanyl-tRNA(trp) + 21 L-tyrosyl-tRNA(tyr) + 37 L-valyl-tRNA(val) → 1866 ADP + 2475 H+ + 1866 Pi + prothrombin + 42 tRNA(ala) + 44 tRNA(arg) + 25 tRNA(asn) + 35 tRNA(asp) + 26 tRNA(cys) + 26 tRNA(gln) + 51 tRNA(glu) + 49 tRNA(gly) + 13 tRNA(his) + 22 tRNA(ile) + 51 tRNA(leu) + 29 tRNA(lys) + 9 tRNA(met) + 21 tRNA(phe) + 33 tRNA(pro) + 38 tRNA(ser) + 36 tRNA(thr) + 14 tRNA(trp) + 21 tRNA(tyr) + 37 tRNA(val) | cytosol | - | F2 | -
MAR05164 | 2094 ATP + 52 glycyl-tRNA(gly) + 2095 H2O + 61 L-alanyl-tRNA(ala) + 27 L-arginyl-tRNA(arg) + 34 L-asparaginyl-tRNA(asn) + 45 L-aspartyl-tRNA(asp) + 40 L-cysteinyl-tRNA(cys) + 17 L-glutaminyl-tRNA(gln) + 42 L-glutamyl-tRNA(glu) + 19 L-histidyl-tRNA(his) + 15 L-isoleucyl-tRNA(ile) + 65 L-leucyl-tRNA(leu) + 58 L-lysyl-tRNA(lys) + 10 L-methionyl-tRNA(met) + 28 L-phenylalanyl-tRNA(phe) + 32 L-prolyl-tRNA(pro) + 41 L-seryl-tRNA(ser) + 30 L-threonyl-tRNA(thr) + 8 L-tryptophanyl-tRNA(trp) + 26 L-tyrosyl-tRNA(tyr) + 48 L-valyl-tRNA(val) → MAM00186c + 2094 ADP + 2790 H+ + 2094 Pi + 61 tRNA(ala) + 27 tRNA(arg) + 34 tRNA(asn) + 45 tRNA(asp) + 40 tRNA(cys) + 17 tRNA(gln) + 42 tRNA(glu) + 52 tRNA(gly) + 19 tRNA(his) + 15 tRNA(ile) + 65 tRNA(leu) + 58 tRNA(lys) + 10 tRNA(met) + 28 tRNA(phe) + 32 tRNA(pro) + 41 tRNA(ser) + 30 tRNA(thr) + 8 tRNA(trp) + 26 tRNA(tyr) + 48 tRNA(val) | cytosol | - | TFRC | -
MAR05165 | 951 ATP + 18 glycyl-tRNA(gly) + 952 H2O + 39 L-alanyl-tRNA(ala) + 34 L-arginyl-tRNA(arg) + L-asparaginyl-tRNA(asn) + 11 L-aspartyl-tRNA(asp) + 2 L-cysteinyl-tRNA(cys) + 32 L-glutaminyl-tRNA(gln) + 40 L-glutamyl-tRNA(glu) + 2 L-histidyl-tRNA(his) + 2 L-isoleucyl-tRNA(ile) + 41 L-leucyl-tRNA(leu) + 13 L-lysyl-tRNA(lys) + 8 L-methionyl-tRNA(met) + 4 L-phenylalanyl-tRNA(phe) + 8 L-prolyl-tRNA(pro) + 14 L-seryl-tRNA(ser) + 12 L-threonyl-tRNA(thr) + 8 L-tryptophanyl-tRNA(trp) + 4 L-tyrosyl-tRNA(tyr) + 24 L-valyl-tRNA(val) → 951 ADP + apoE + 1264 H+ + 951 Pi + 39 tRNA(ala) + 34 tRNA(arg) + tRNA(asn) + 11 tRNA(asp) + 2 tRNA(cys) + 32 tRNA(gln) + 40 tRNA(glu) + 18 tRNA(gly) + 2 tRNA(his) + 2 tRNA(ile) + 41 tRNA(leu) + 13 tRNA(lys) + 8 tRNA(met) + 4 tRNA(phe) + 8 tRNA(pro) + 14 tRNA(ser) + 12 tRNA(thr) + 8 tRNA(trp) + 4 tRNA(tyr) + 24 tRNA(val) | cytosol | - | APOE | -
MAR05166 | 801 ATP + 11 glycyl-tRNA(gly) + 802 H2O + 23 L-alanyl-tRNA(ala) + 17 L-arginyl-tRNA(arg) + 5 L-asparaginyl-tRNA(asn) + 16 L-aspartyl-tRNA(asp) + 19 L-glutaminyl-tRNA(gln) + 30 L-glutamyl-tRNA(glu) + 6 L-histidyl-tRNA(his) + 41 L-leucyl-tRNA(leu) + 22 L-lysyl-tRNA(lys) + 4 L-methionyl-tRNA(met) + 8 L-phenylalanyl-tRNA(phe) + 10 L-prolyl-tRNA(pro) + 16 L-seryl-tRNA(ser) + 12 L-threonyl-tRNA(thr) + 5 L-tryptophanyl-tRNA(trp) + 7 L-tyrosyl-tRNA(tyr) + 15 L-valyl-tRNA(val) → 801 ADP + apoA1 + 1061 H+ + 801 Pi + 23 tRNA(ala) + 17 tRNA(arg) + 5 tRNA(asn) + 16 tRNA(asp) + 19 tRNA(gln) + 30 tRNA(glu) + 11 tRNA(gly) + 6 tRNA(his) + 41 tRNA(leu) + 22 tRNA(lys) + 4 tRNA(met) + 8 tRNA(phe) + 10 tRNA(pro) + 16 tRNA(ser) + 12 tRNA(thr) + 5 tRNA(trp) + 7 tRNA(tyr) + 15 tRNA(val) | cytosol | 3.4.24.19 | BMP1 | -
MAR05167 | 315 ATP + 5 glycyl-tRNA(gly) + 316 H2O + 8 L-alanyl-tRNA(ala) + 3 L-asparaginyl-tRNA(asn) + 7 L-aspartyl-tRNA(asp) + 5 L-cysteinyl-tRNA(cys) + 5 L-glutaminyl-tRNA(gln) + 10 L-glutamyl-tRNA(glu) + L-histidyl-tRNA(his) + 4 L-isoleucyl-tRNA(ile) + 6 L-leucyl-tRNA(leu) + 12 L-lysyl-tRNA(lys) + 3 L-methionyl-tRNA(met) + 9 L-phenylalanyl-tRNA(phe) + 3 L-prolyl-tRNA(pro) + 7 L-seryl-tRNA(ser) + 4 L-threonyl-tRNA(thr) + L-tryptophanyl-tRNA(trp) + L-tyrosyl-tRNA(tyr) + 11 L-valyl-tRNA(val) → 315 ADP + 415 H+ + 315 Pi + thioredoxin + 8 tRNA(ala) + 3 tRNA(asn) + 7 tRNA(asp) + 5 tRNA(cys) + 5 tRNA(gln) + 10 tRNA(glu) + 5 tRNA(gly) + tRNA(his) + 4 tRNA(ile) + 6 tRNA(leu) + 12 tRNA(lys) + 3 tRNA(met) + 9 tRNA(phe) + 3 tRNA(pro) + 7 tRNA(ser) + 4 tRNA(thr) + tRNA(trp) + tRNA(tyr) + 11 tRNA(val) | cytosol | - | - | 14702039, 15164053, 16097034, 1874447, 1998498, 2176490, 2785919, 3170595
MAR05168 | 498 ATP + 10 glycyl-tRNA(gly) + 499 H2O + 11 L-alanyl-tRNA(ala) + 9 L-arginyl-tRNA(arg) + 4 L-asparaginyl-tRNA(asn) + 12 L-aspartyl-tRNA(asp) + 3 L-cysteinyl-tRNA(cys) + 10 L-glutaminyl-tRNA(gln) + 6 L-glutamyl-tRNA(glu) + 3 L-histidyl-tRNA(his) + 9 L-isoleucyl-tRNA(ile) + 15 L-leucyl-tRNA(leu) + 11 L-lysyl-tRNA(lys) + 4 L-methionyl-tRNA(met) + 6 L-phenylalanyl-tRNA(phe) + 12 L-prolyl-tRNA(pro) + 8 L-seryl-tRNA(ser) + 12 L-threonyl-tRNA(thr) + 2 L-tryptophanyl-tRNA(trp) + 2 L-tyrosyl-tRNA(tyr) + 17 L-valyl-tRNA(val) → 498 ADP + 666 H+ + mitothioredoxin + 498 Pi + 11 tRNA(ala) + 9 tRNA(arg) + 4 tRNA(asn) + 12 tRNA(asp) + 3 tRNA(cys) + 10 tRNA(gln) + 6 tRNA(glu) + 10 tRNA(gly) + 3 tRNA(his) + 9 tRNA(ile) + 15 tRNA(leu) + 11 tRNA(lys) + 4 tRNA(met) + 6 tRNA(phe) + 12 tRNA(pro) + 8 tRNA(ser) + 12 tRNA(thr) + 2 tRNA(trp) + 2 tRNA(tyr) + 17 tRNA(val) | cytosol | - | - | 10591208, 12032145, 12080052, 15461802, 15489334, 16195549
MAR05169 | 855 ATP + 21 glycyl-tRNA(gly) + 856 H2O + 21 L-alanyl-tRNA(ala) + 20 L-arginyl-tRNA(arg) + 11 L-asparaginyl-tRNA(asn) + 10 L-aspartyl-tRNA(asp) + 5 L-cysteinyl-tRNA(cys) + 17 L-glutaminyl-tRNA(gln) + 22 L-glutamyl-tRNA(glu) + 6 L-histidyl-tRNA(his) + 10 L-isoleucyl-tRNA(ile) + 31 L-leucyl-tRNA(leu) + 19 L-lysyl-tRNA(lys) + 12 L-methionyl-tRNA(met) + 6 L-phenylalanyl-tRNA(phe) + 12 L-prolyl-tRNA(pro) + 20 L-seryl-tRNA(ser) + 12 L-threonyl-tRNA(thr) + 5 L-tryptophanyl-tRNA(trp) + 4 L-tyrosyl-tRNA(tyr) + 21 L-valyl-tRNA(val) → 855 ADP + 1147 H+ + 855 Pi + STAR + 21 tRNA(ala) + 20 tRNA(arg) + 11 tRNA(asn) + 10 tRNA(asp) + 5 tRNA(cys) + 17 tRNA(gln) + 22 tRNA(glu) + 21 tRNA(gly) + 6 tRNA(his) + 10 tRNA(ile) + 31 tRNA(leu) + 19 tRNA(lys) + 12 tRNA(met) + 6 tRNA(phe) + 12 tRNA(pro) + 20 tRNA(ser) + 12 tRNA(thr) + 5 tRNA(trp) + 4 tRNA(tyr) + 21 tRNA(val) | cytosol | - | - | -
MAR05170 | 579 ATP + 13 glycyl-tRNA(gly) + 580 H2O + 10 L-alanyl-tRNA(ala) + 4 L-arginyl-tRNA(arg) + 3 L-asparaginyl-tRNA(asn) + 9 L-aspartyl-tRNA(asp) + 8 L-cysteinyl-tRNA(cys) + 4 L-glutaminyl-tRNA(gln) + 11 L-glutamyl-tRNA(glu) + 3 L-histidyl-tRNA(his) + 12 L-isoleucyl-tRNA(ile) + 28 L-leucyl-tRNA(leu) + 11 L-lysyl-tRNA(lys) + 4 L-methionyl-tRNA(met) + 5 L-phenylalanyl-tRNA(phe) + 19 L-prolyl-tRNA(pro) + 20 L-seryl-tRNA(ser) + 10 L-threonyl-tRNA(thr) + 3 L-tryptophanyl-tRNA(trp) + 4 L-tyrosyl-tRNA(tyr) + 12 L-valyl-tRNA(val) → 579 ADP + GM2A + 767 H+ + 579 Pi + 10 tRNA(ala) + 4 tRNA(arg) + 3 tRNA(asn) + 9 tRNA(asp) + 8 tRNA(cys) + 4 tRNA(gln) + 11 tRNA(glu) + 13 tRNA(gly) + 3 tRNA(his) + 12 tRNA(ile) + 28 tRNA(leu) + 11 tRNA(lys) + 4 tRNA(met) + 5 tRNA(phe) + 19 tRNA(pro) + 20 tRNA(ser) + 10 tRNA(thr) + 3 tRNA(trp) + 4 tRNA(tyr) + 12 tRNA(val) | cytosol | - | - | -
MAR05171 | 975 ATP + 28 glycyl-tRNA(gly) + 976 H2O + 38 L-alanyl-tRNA(ala) + 23 L-arginyl-tRNA(arg) + 5 L-asparaginyl-tRNA(asn) + 14 L-aspartyl-tRNA(asp) + 6 L-cysteinyl-tRNA(cys) + 7 L-glutaminyl-tRNA(gln) + 15 L-glutamyl-tRNA(glu) + 10 L-histidyl-tRNA(his) + 6 L-isoleucyl-tRNA(ile) + 37 L-leucyl-tRNA(leu) + 14 L-lysyl-tRNA(lys) + 14 L-methionyl-tRNA(met) + 10 L-phenylalanyl-tRNA(phe) + 26 L-prolyl-tRNA(pro) + 25 L-seryl-tRNA(ser) + 10 L-threonyl-tRNA(thr) + 3 L-tryptophanyl-tRNA(trp) + 14 L-tyrosyl-tRNA(tyr) + 20 L-valyl-tRNA(val) → 975 ADP + apocytochrome-C + 1308 H+ + 975 Pi + 38 tRNA(ala) + 23 tRNA(arg) + 5 tRNA(asn) + 14 tRNA(asp) + 6 tRNA(cys) + 7 tRNA(gln) + 15 tRNA(glu) + 28 tRNA(gly) + 10 tRNA(his) + 6 tRNA(ile) + 37 tRNA(leu) + 14 tRNA(lys) + 14 tRNA(met) + 10 tRNA(phe) + 26 tRNA(pro) + 25 tRNA(ser) + 10 tRNA(thr) + 3 tRNA(trp) + 14 tRNA(tyr) + 20 tRNA(val) | cytosol | - | - | -
MAR05172 | 1050 ATP + 18 glycyl-tRNA(gly) + 1051 H2O + 22 L-alanyl-tRNA(ala) + 12 L-arginyl-tRNA(arg) + 12 L-asparaginyl-tRNA(asn) + 26 L-aspartyl-tRNA(asp) + 6 L-cysteinyl-tRNA(cys) + 14 L-glutaminyl-tRNA(gln) + 15 L-glutamyl-tRNA(glu) + 9 L-histidyl-tRNA(his) + 12 L-isoleucyl-tRNA(ile) + 39 L-leucyl-tRNA(leu) + 18 L-lysyl-tRNA(lys) + 8 L-methionyl-tRNA(met) + 20 L-phenylalanyl-tRNA(phe) + 15 L-prolyl-tRNA(pro) + 31 L-seryl-tRNA(ser) + 25 L-threonyl-tRNA(thr) + 7 L-tryptophanyl-tRNA(trp) + 13 L-tyrosyl-tRNA(tyr) + 28 L-valyl-tRNA(val) → 1050 ADP + glycogenin + 1389 H+ + 1050 Pi + 22 tRNA(ala) + 12 tRNA(arg) + 12 tRNA(asn) + 26 tRNA(asp) + 6 tRNA(cys) + 14 tRNA(gln) + 15 tRNA(glu) + 18 tRNA(gly) + 9 tRNA(his) + 12 tRNA(ile) + 39 tRNA(leu) + 18 tRNA(lys) + 8 tRNA(met) + 20 tRNA(phe) + 15 tRNA(pro) + 31 tRNA(ser) + 25 tRNA(thr) + 7 tRNA(trp) + 13 tRNA(tyr) + 28 tRNA(val) | cytosol | - | - | 10395894, 10721716, 15489334, 8602861, 8661012
MAR05174 | 1425 ATP + 32 glycyl-tRNA(gly) + 1426 H2O + 34 L-alanyl-tRNA(ala) + 22 L-arginyl-tRNA(arg) + 20 L-asparaginyl-tRNA(asn) + 22 L-aspartyl-tRNA(asp) + 10 L-cysteinyl-tRNA(cys) + 13 L-glutaminyl-tRNA(gln) + 31 L-glutamyl-tRNA(glu) + 16 L-histidyl-tRNA(his) + 25 L-isoleucyl-tRNA(ile) + 38 L-leucyl-tRNA(leu) + 35 L-lysyl-tRNA(lys) + 7 L-methionyl-tRNA(met) + 21 L-phenylalanyl-tRNA(phe) + 20 L-prolyl-tRNA(pro) + 43 L-seryl-tRNA(ser) + 25 L-threonyl-tRNA(thr) + 9 L-tryptophanyl-tRNA(trp) + 17 L-tyrosyl-tRNA(tyr) + 35 L-valyl-tRNA(val) → 1425 ADP + 1904 H+ + LPL + 1425 Pi + 34 tRNA(ala) + 22 tRNA(arg) + 20 tRNA(asn) + 22 tRNA(asp) + 10 tRNA(cys) + 13 tRNA(gln) + 31 tRNA(glu) + 32 tRNA(gly) + 16 tRNA(his) + 25 tRNA(ile) + 38 tRNA(leu) + 35 tRNA(lys) + 7 tRNA(met) + 21 tRNA(phe) + 20 tRNA(pro) + 43 tRNA(ser) + 25 tRNA(thr) + 9 tRNA(trp) + 17 tRNA(tyr) + 35 tRNA(val) | cytosol | - | - | -
PROTEIN_BS | 0.6 alanine + 0.377 arginine + 0.2881 asparagine + 0.359 aspartate + 0.145 cysteine + 0.386 glutamate + 0.322 glutamine + 0.538 glycine + 0.143 histidine + 0.324 isoleucine + 0.564 leucine + 0.57 lysine + 0.138 methionine + 0.219 phenylalanine + 0.313 proline + 0.43 serine + 0.386 threonine + 0.044 tryptophan + 0.182 tyrosine + 0.416 valine → [protein] | cytosol | - | - | -

Genes: ALB, SERPINA3, SERPINA1, APOB, APOC1, APOC2, APOC3, FGA, PLG, F2, TFRC, APOE, BMP1